Pentose phosphate pathway in Stenotrophomonas maltophilia ISMMS3
Subsystem of AGORA2 Stenotrophomonas maltophilia ISMMS3, a genome-scale metabolic model of Stenotrophomonas maltophilia ISMMS3, version 2.01. It holds 17 reactions and 14 genes.

reaction | equation | compartment | EC | gene rule | PMID
DRBK: Deoxyribokinase | ATP + 2-deoxy-D-ribose -> 2-deoxy-D-ribose 5-phosphate(2-) + ADP + H+ | cytosol | 2.7.1.15 | Stenotrophomonas_maltophilia_ISMMS3__.RAST.CDS.714 | -
G6PBDH: beta-D-Glucose-6-phosphateNADP+ 1-oxoreductase | beta-D-glucose 6-phosphate + NADP+ <-> 6-phospho-D-glucono-1,5-lactone + H+ + NADPH | cytosol | 1.1.1.49 | Stenotrophomonas_maltophilia_ISMMS3__.RAST.CDS.1680 | -
PGL: 6-Phosphogluconolactonase | 6-phospho-D-glucono-1,5-lactone + H2O -> 6-Phospho-D-gluconate + H+ | cytosol | 3.1.1.31 | Stenotrophomonas_maltophilia_ISMMS3__.RAST.CDS.1678 | -
EDD: 6-phosphogluconate dehydratase | 6-Phospho-D-gluconate -> 2-Dehydro-3-deoxy-D-gluconate 6-phosphate + H2O | cytosol | 4.2.1.12 | Stenotrophomonas_maltophilia_ISMMS3__.RAST.CDS.1676 | -
EDA_R: 2-dehydro-3-deoxy-D-gluconate-6-phosphate | 2-Dehydro-3-deoxy-D-gluconate 6-phosphate <-> Glyceraldehyde 3-phosphate + Pyruvate | cytosol | 4.1.2.14 | (Stenotrophomonas_maltophilia_ISMMS3__.RAST.CDS.1675 or Stenotrophomonas_maltophilia_ISMMS3__.RAST.CDS.58) and (Stenotrophomonas_maltophilia_ISMMS3__.RAST.CDS.1675 or Stenotrophomonas_maltophilia_ISMMS3__.RAST.CDS.58) | -
TALA: Transaldolase | Glyceraldehyde 3-phosphate + Sedoheptulose 7-phosphate <-> D-Erythrose 4-phosphate + D-Fructose 6-phosphate | cytosol | 2.2.1.2 | Stenotrophomonas_maltophilia_ISMMS3__.RAST.CDS.757 | -
FBA3: Sedoheptulose 1,7-bisphosphate D-glyceraldehyde-3-phosphate-lyase | Sedoheptulose 1,7-bisphosphate <-> Dihydroxyacetone phosphate + D-Erythrose 4-phosphate | cytosol | 4.1.2.13 | Stenotrophomonas_maltophilia_ISMMS3__.RAST.CDS.3546 | -
TKT2: Transketolase | D-Erythrose 4-phosphate + D-xylulose 5-phosphate(2-) <-> D-Fructose 6-phosphate + Glyceraldehyde 3-phosphate | cytosol | 2.2.1.1 | Stenotrophomonas_maltophilia_ISMMS3__.RAST.CDS.3564 | -
TKT1: Transketolase | alpha-D-Ribose 5-phosphate + D-xylulose 5-phosphate(2-) <-> Glyceraldehyde 3-phosphate + Sedoheptulose 7-phosphate | cytosol | 2.2.1.1 | Stenotrophomonas_maltophilia_ISMMS3__.RAST.CDS.3564 | -
PFK_3: ATPSedoheptulose 7-phosphate 1-phosphotransferase | ATP + Sedoheptulose 7-phosphate -> ADP + H+ + Sedoheptulose 1,7-bisphosphate | cytosol | 2.7.1.11 | Stenotrophomonas_maltophilia_ISMMS3__.RAST.CDS.3636 | -
GND: Phosphogluconate Dehydrogenase | 6-Phospho-D-gluconate + NADP+ -> CO2 + NADPH + D-ribulose 5-phosphate(2-) | cytosol | 1.1.1.351, 1.1.1.44 | Stenotrophomonas_maltophilia_ISMMS3__.RAST.CDS.3789 | -
RPE: Ribulose 5-Phosphate 3-Epimerase | D-ribulose 5-phosphate(2-) <-> D-xylulose 5-phosphate(2-) | cytosol | 5.1.3.1 | Stenotrophomonas_maltophilia_ISMMS3__.RAST.CDS.4078 | -
RPI: Ribose-5-Phosphate Isomerase | alpha-D-Ribose 5-phosphate <-> D-ribulose 5-phosphate(2-) | cytosol | 5.3.1.6 | Stenotrophomonas_maltophilia_ISMMS3__.RAST.CDS.3616 | -
GND2: phosphogluconate dehydrogenase, NAD-dependent | 6-Phospho-D-gluconate + NAD+ -> CO2 + NADH + D-ribulose 5-phosphate(2-) | cytosol | - | Stenotrophomonas_maltophilia_ISMMS3__.RAST.CDS.3789 | -
G6PDH2: glucose 6-phosphate dehydrogenase | D-Glucose 6-phosphate + NADP+ -> 6-phospho-D-glucono-1,5-lactone + H+ + NADPH | cytosol | - | Stenotrophomonas_maltophilia_ISMMS3__.RAST.CDS.1680 | -
RBK: Ribokinase | ATP + D-ribose -> ADP + H+ + alpha-D-Ribose 5-phosphate | cytosol | 2.7.1.15 | Stenotrophomonas_maltophilia_ISMMS3__.RAST.CDS.714 | -
PRPPS: Phosphoribosylpyrophosphate Synthetase | ATP + alpha-D-Ribose 5-phosphate <-> AMP + H+ + 5-Phospho-alpha-D-ribose 1-diphosphate | cytosol | 2.7.6.1 | Stenotrophomonas_maltophilia_ISMMS3__.RAST.CDS.797 | -